Path2Models BMID000000141785: Lipopolysaccharide biosynthesis
Organism: Arthrobacter sp. (strain FB24)
2 reactions and 1 gene.
The model assigns no subsystems; reactions are grouped by the KEGG pathway of their KEGG reaction, so a group may be only a fragment of its pathway. Arrows are two-way because the pipeline did not curate directions.

- sedoheptulose 7-phosphate(2-) <=> D-glycero-beta-D-manno-heptose 7-phosphate in the intracellular. D-glycero-beta-D-manno-heptose-7-phosphate aldose-ketose-isomerase (EC 5.3.1.28), encoded by Arth_0356.
- sedoheptulose 7-phosphate(2-) <=> D-glycero-alpha-D-manno-heptose 7-phosphate in the intracellular. D-glycero-alpha-D-manno-heptose 7-phosphate aldose-ketose-isomerase (EC 5.3.1.28), encoded by Arth_0356.